1946503.0 (lanl/friendlyNets): Pyruvate metabolism
Organism: Faecalibacterium sp. UBA1360
8 reactions and 12 genes.
The model file names no subsystems; reactions are grouped by the subsystem or pathway that their identifiers have in BiGG, VMH, KEGG or MetaCyc, so a group may be only a fragment of its pathway.

reaction | equation | compartment | EC | gene rule | PMID
rxn00162_c0: oxaloacetate carboxy-lyase (pyruvate-forming) | Oxaloacetate + H+ => CO2 + Pyruvate | cytosol | 1.1.1.38, 1.1.1.40, 4.1.1.112 | WP_118528145.1 or WP_118528823.1 or WP_005940233.1 or WP_005940236.1 | -
rxn00500_c0: (R)-Lactate:NAD+ oxidoreductase | D-Lactate + NAD <=> NADH + Pyruvate + H+ | cytosol | 1.1.1.28 | WP_118529296.1 | -
rxn00145_c0: (S)-Lactate:ferricytochrome-c 2-oxidoreductase | 2 Cytochrome c3+ + L-Lactate <=> 2 Cytochrome c2+ + Pyruvate + 2 H+ | cytosol | 1.1.2.3 | WP_118526260.1 | -
rxn00151_c0: ATP:pyruvate,phosphate phosphotransferase | ATP + Phosphate + Pyruvate => PPi + AMP + Phosphoenolpyruvate + 2 H+ | cytosol | 2.7.9.1 | WP_118526625.1 | -
rxn01831_c0: (R)-Lactaldehyde:NAD+ oxidoreductase | D-Lactaldehyde + NAD <=> NADH + H+ + 2-Oxopropanal | cytosol | 1.1.1.21, 1.1.1.78, 1.1.1.79 | WP_118527019.1 or WP_118527019.1 | -
rxn00227_c0: Acetyl phosphate phosphohydrolase | H2O + Acetylphosphate => Phosphate + Acetate + H+ | cytosol | 3.6.1.7 | WP_097774075.1 | -
rxn00161_c0: (S)-Malate:NADP+ oxidoreductase(oxaloacetate-decarboxylating) | NADP + L-Malate => NADPH + CO2 + Pyruvate | cytosol | 1.1.1.40 | WP_118527430.1 or WP_118526595.1 | -
rxn00157_c0: Acetyl-CoA:formate C-acetyltransferase | Acetyl-CoA + Formate => CoA + Pyruvate | cytosol | 2.3.1.54 | WP_118528725.1 | -

Genes: WP_118528145.1, WP_118528823.1, WP_005940233.1, WP_005940236.1, WP_118529296.1, WP_118526260.1, WP_118527019.1, WP_118526625.1, WP_097774075.1, WP_118527430.1, WP_118526595.1, WP_118528725.1